One subsystem of MAGs_co_9042 (ParkinsonLab/ChickenGIT_modeling), a genome-scale metabolic model of an organism or community that the file does not name: 5 reactions and 4 genes.

1. Benzaldehyde:NAD+ oxidoreductase, EC 1.2.1.28
   H2O + NAD + Benzaldehyde <=> 2 H+ + NADH + Benzoate  (cytosol)
   Genes: MAGs_co_9042_fna4_60698_59271

2. Gentisate aldehyde:NAD+ oxidoreductase, EC 1.2.1.29
   H2O + NAD + Gentisate aldehyde <=> 2 H+ + NADH + Gentisate  (cytosol)
   Genes: MAGs_co_9042_fna4_60692_59277

3. 4-Hydroxyphenylacetaldehyde:NAD+ oxidoreductase, EC 1.2.1.5
   H2O + NAD + 4-Hydroxyphenylacetaldehyde <=> 2 H+ + NADH + 4-Hydroxyphenylacetate  (cytosol)
   Genes: MAGs_co_9042_fna4_60692_59268

4. 3,4-Dihydroxyphenylacetaldehyde:NAD+ oxidoreductase, EC 1.2.1.3, 1.1.1.70
   H2O + NAD + Protocatechuatealdehyde <=> 2 H+ + NADH + Homoprotocatechuate  (cytosol)
   Genes: MAGs_co_9042_fna3_24982_23687 or MAGs_co_9042_fna4_60692_59277

5. p-cumic aldehyde:NAD+ oxidoreductase, EC 1.2.1.29
   H2O + NAD + Cuminaldehyde <=> 2 H+ + NADH + p-Cumate  (cytosol)
   Genes: MAGs_co_9042_fna4_60692_59277

Subsystem: p-cymene degradation to p-cumate